CoA synthesis in Enterobacter cancerogenus ATCC 35316
Subsystem of AGORA 1.03 Enterobacter cancerogenus ATCC 35316, a genome-scale metabolic model of Enterobacter cancerogenus ATCC 35316. It holds 11 reactions and 10 genes.

reaction | equation | compartment | EC | gene rule | PMID
3-methyl-2-oxobutanoate hydroxymethyltransferase | 3-methyl-2-oxobutanoate + H2O + 5,10-Methylenetetrahydrofolate -> 2-Dehydropantoate + 5,6,7,8-Tetrahydrofolate | cytosol | 2.1.2.11 | 500639.8.peg.390 | -
2 dehydropantoate 2 reductase | 2-Dehydropantoate + H+ + NADPH <-> NADP+ + (R)-Pantoate | cytosol | - | 500639.8.peg.2885 or 500639.8.peg.4141 | -
pantothenate synthase | beta-alanine + ATP + (R)-Pantoate -> AMP + H+ + (R)-Pantothenate + Diphosphate | cytosol | 6.3.2.1 | 500639.8.peg.391 | -
Pantothenate Kinase | ATP + (R)-Pantothenate -> D-4-Phosphopantothenate + ADP + H+ | cytosol | 2.7.1.33 | 500639.8.peg.2758 | -
Phosphopantothenate-Cysteine Ligase | D-4-Phosphopantothenate + ATP + L-cysteine -> N-((R)-4-Phosphopantothenoyl)-L-cysteine + AMP + H+ + Diphosphate | cytosol | 6.3.2, 6.3.2.5 | 500639.8.peg.2671 | -
Phosphopantothenoylcysteine Decarboxylase | N-((R)-4-Phosphopantothenoyl)-L-cysteine + H+ -> CO2 + Pantetheine 4-phosphate | cytosol | 4.1.1.36 | 500639.8.peg.2671 | -
Phosphopantetheine Adenylyltransferase (Ec 2.7.7.3) | ATP + H+ + Pantetheine 4-phosphate -> Dephospho-CoA + Diphosphate | cytosol | - | 500639.8.peg.2676 | -
Dephospho Coenzyme A Kinase | ATP + Dephospho-CoA -> ADP + CoA + H+ | cytosol | 2.7.1.24 | 500639.8.peg.431 | -
(R)-4-Phosphopantothenate:L-Cysteine Ligase Ec:6.3.2.5 | D-4-Phosphopantothenate + CTP + L-cysteine -> N-((R)-4-Phosphopantothenoyl)-L-cysteine + CMP + H+ + Diphosphate | cytosol | - | 500639.8.peg.2671 | -
acyl-carrier protein synthase | apoprotein + CoA -> acyl carrier protein + H+ + adenosine 3,5-bismonophosphate(4-) | cytosol | 2.7.8.7 | 500639.8.peg.304 | -
[acyl-carrier-protein] phosphodiesterase | acyl carrier protein + H2O -> apoprotein + H+ + Pantetheine 4-phosphate | cytosol | 3.1.4.14 | 500639.8.peg.2866 | -

Genes: 500639.8.peg.304, 500639.8.peg.2866, 500639.8.peg.431, 500639.8.peg.2885, 500639.8.peg.4141, 500639.8.peg.390, 500639.8.peg.391, 500639.8.peg.2758, 500639.8.peg.2671, 500639.8.peg.2676